cl2-3a_transposed_filled_constrained (YahyaFarooqi/AntiGEM): Histidine metabolism
Organism: Bacillus subtilis subsp. subtilis str. 168
6 reactions and 6 genes.
The model file names no subsystems; reactions are grouped by the subsystem or pathway that their identifiers have in BiGG, VMH, KEGG or MetaCyc, so a group may be only a fragment of its pathway.

reaction | equation | compartment | EC | gene rule | PMID
Histidinol-phosphatase | H2O + L-Histidinol phosphate -> L-Histidinol + Phosphate | cytosol | 3.1.3.15 | hisK [BSU29620] | -
Histidinol dehydrogenase | H2O + L-Histidinol + 2 NAD+ -> 3 H+ + L-Histidine + 2 NADH | cytosol | 1.1.1.23 | hisD [BSU34910] | -
1-(5-phosphoribosyl)-5-[(5-phosphoribosylamino)methylideneamino)imidazole-4-carboxamide isomerase | 1-(5-Phosphoribosyl)-5-[(5-phosphoribosylamino)methylideneamino]imidazole-4-carboxamide -> 5-[(5-phospho-1-deoxyribulos-1-ylamino)methylideneamino]-1-(5-phosphoribosyl)imidazole-4-carboxamide | cytosol | 5.3.1.16 | hisA [BSU34880] | -
Phosphoribosylpyrophosphate synthetase | ATP + Alpha-D-Ribose 5-phosphate -> AMP + H+ + 5-Phospho-alpha-D-ribose 1-diphosphate | cytosol | 2.7.6.1 | prs [BSU00510] | -
ATP phosphoribosyltransferase | ATP + 5-Phospho-alpha-D-ribose 1-diphosphate -> Diphosphate + 1-(5-Phosphoribosyl)-ATP | cytosol | 2.4.2.17 | hisG [BSU34920] | -
Phosphoribosyl-ATP pyrophosphatase | H2O + 1-(5-Phosphoribosyl)-ATP -> H+ + Diphosphate + 1-(5-Phosphoribosyl)-AMP | cytosol | 3.6.1.31 | hisIE [BSU34860] | -

Genes: hisG, hisD, hisK, hisIE, hisA, prs